Clostridium_acetobutylicum_ATCC_824_SEED_model (yw595/SEED): Pyruvate metabolism I: anaplerotic reactions, PEP
Organism: Clostridium acetobutylicum ATCC 824
3 reactions and 4 genes.

reaction | equation | compartment | EC | gene rule | PMID
ATP:pyruvate O2-phosphotransferase | ATP + Pyruvate ⇌ ADP + Phosphoenolpyruvate | cytosol | 2.7.1.40 | (peg.1201) or (peg.687) | -
Pyruvate:carbon-dioxide ligase (ADP-forming) | ATP + Pyruvate + H2CO3 ⇌ ADP + Phosphate + Oxaloacetate + H+ | cytosol | 6.4.1.1 | peg.2796 | -
ATP:pyruvate,water phosphotransferase | H2O + ATP + Pyruvate → Phosphate + AMP + Phosphoenolpyruvate + H+ | cytosol | 2.7.9.2 | peg.702 | -

Genes: peg.1201, peg.687, peg.2796, peg.702